# Metabolic pathways - Eubacterium siraeum V10Sc8a (part 4 of 4)
KEGG pathway esr01100
Organism: Eubacterium siraeum V10Sc8a (Prokaryotes > Bacteria > Clostridia > unclassified Oscillospiraceae)
Projected from a reference pathway through KEGG orthologs, so not all of it need apply to this organism.

## Further reactions
Undecaprenyl-diphospho-N-acetylmuramoyl-L-alanyl-D-glutamyl-meso-2,6-diaminopimeloyl-D-alanyl-D-alanine <=> Undecaprenyl-diphospho-N-acetylmuramoyl-(N-acetylglucosamine)-L-alanyl-D-glutamyl-meso-2,6-diaminopimeloyl-D-alanyl-D-alanine. Undecaprenyl-diphospho-N-acetylmuramoyl-L-alanyl-D-glutamyl-meso-2,6-diaminopimeloyl-D-alanyl-D-alanine + UDP-N-acetyl-alpha-D-glucosamine <=> Undecaprenyl-diphospho-N-acetylmuramoyl-(N-acetylglucosamine)-L-alanyl-D-glutamyl-meso-2,6-diaminopimeloyl-D-alanyl-D-alanine + UDP (R05032, EC 2.4.1.227). Catalysed by UDP-N-acetylglucosamine--N-acetylmuramyl-(pentapeptide) pyrophosphoryl-undecaprenol N-acetylglucosamine transferase: ES1_12340.
Cellobiose <=> D-Glucose. Cellobiose + H2O <=> 2 D-Glucose (R00306, EC 3.2.1.21). Catalysed by beta-glucosidase: ES1_09710, ES1_10160, ES1_20860.
Cellobiose <=> D-Glucose 1-phosphate. Cellobiose + Orthophosphate <=> D-Glucose 1-phosphate + D-Glucose (R00952, EC 2.4.1.20). Catalysed by cellobiose phosphorylase: ES1_01750.
Cellulose <=> Cellodextrin. Cellulose + H2O <=> Cellulose + Cellodextrin (R11307, EC 3.2.1.4). Catalysed by endoglucanase: ES1_04480, ES1_10060, ES1_13800, ES1_21880, ES1_22160, ES1_22300, ES1_23790, ES1_24330, ES1_25010.
Cellodextrin <=> Cellobiose. Cellodextrin + (n-2) H2O <=> (n-2) D-Glucose + Cellobiose (R02887, EC 3.2.1.21). Catalysed by beta-glucosidase: ES1_09710, ES1_10160, ES1_20860.
Cellodextrin <=> Cellobiose (R11308, EC 3.2.1.4). Catalysed by endoglucanase: ES1_04480, ES1_10060, ES1_13800, ES1_21880, ES1_22160, ES1_22300, ES1_23790, ES1_24330, ES1_25010.
beta-D-Glucoside <=> D-Glucose. beta-D-Glucoside + H2O <=> D-Glucose + ROH (R03527, EC 3.2.1.21). Catalysed by beta-glucosidase: ES1_09710, ES1_10160, ES1_20860.
L-Xylulose <=> L-Xylulose 1-phosphate. ATP + L-Xylulose <=> ADP + L-Xylulose 1-phosphate (R01902, EC 2.7.1.5). Catalysed by rhamnulokinase: ES1_21680.
L-Arabinose <=> L-Ribulose (R01761, EC 5.3.1.4). Catalysed by L-arabinose isomerase: ES1_23430.
Phenylacetyl-CoA <=> Phenylacetic acid. Phenylacetyl-CoA + H2O <=> Phenylacetic acid + CoA (R09840, EC 3.1.2.-). Catalysed by acyl-CoA thioesterase: ES1_06650.
Nicotinate D-ribonucleotide <=> Nicotinate. Nicotinate D-ribonucleotide + Diphosphate + ADP + Orthophosphate <=> Nicotinate + 5-Phospho-alpha-D-ribose 1-diphosphate + ATP + H2O + H+ (R01724, EC 6.3.4.21). Catalysed by nicotinate phosphoribosyltransferase: ES1_20230.
Nicotinate D-ribonucleotide <=> Deamino-NAD+. Deamino-NAD+ + H2O <=> AMP + Nicotinate D-ribonucleotide (R03004, EC 3.6.1.22). Catalysed by NAD+ diphosphatase: ES1_16670.
Nicotinate D-ribonucleoside <=> Nicotinate. Nicotinate D-ribonucleoside + Orthophosphate <=> Nicotinate + alpha-D-Ribose 1-phosphate + H+ (R02295, EC 2.4.2.1). Catalysed by purine-nucleoside phosphorylase: ES1_07720.
NAD+ <=> NADP+. ATP + NAD+ <=> ADP + NADP+ (R00104, EC 2.7.1.23). Catalysed by NAD+ kinase: ES1_16470.
NAD+ <=> Nicotinamide. NAD+ + Histone N6-acetyl-L-lysine + H2O <=> Nicotinamide + Histone-L-lysine + O-Acetyl-ADP-ribose + H+ (R10633, EC 2.3.1.286). Catalysed by NAD-dependent protein deacetylase/lipoamidase: ES1_20800.
NAD+ <=> Nicotinamide. NAD+ + Protein N6-acetyl-L-lysine + H2O <=> Nicotinamide + Protein lysine + O-Acetyl-ADP-ribose + H+ (R10634, EC 2.3.1.286). Catalysed by NAD-dependent protein deacetylase/lipoamidase: ES1_20800.
dGDP <=> dGTP. dGTP + Pyruvate <=> dGDP + Phosphoenolpyruvate (R01858, EC 2.7.1.40). Catalysed by pyruvate kinase: ES1_26380.
dGDP <=> dGMP. ATP + dGMP <=> ADP + dGDP (R02090, EC 2.7.4.8). Catalysed by guanylate kinase: ES1_20630.
dCDP <=> dCMP. ATP + dCMP <=> ADP + dCDP (R01665, EC 2.7.4.25). Catalysed by CMP/dCMP kinase: ES1_07690.
1,4-beta-D-Mannan <=> D-Mannose. 1,4-beta-D-Mannan + (n-1) H2O <=> n D-Mannose (R01332, EC 3.2.1.78). Catalysed by mannan endo-1,4-beta-mannosidase: ES1_03030, ES1_09000, ES1_14270, ES1_16870, ES1_18930, ES1_20220; mannan endo-1,4-beta-mannosidase: ES1_05570.
L-Alanine <=> D-Alanine (R00401, EC 5.1.1.1). Catalysed by alanine racemase: ES1_17690.
Indole <=> L-Tryptophan. L-Serine + Indole <=> L-Tryptophan + H2O (R00674, EC 4.2.1.20). Catalysed by tryptophan synthase beta chain: ES1_25940.
Pyridoxamine phosphate <=> Pyridoxamine. ATP + Pyridoxamine <=> ADP + Pyridoxamine phosphate (R02493, EC 2.7.1.35). Catalysed by pyridoxine kinase: ES1_12900.
O-Phospho-L-serine <=> L-Cysteine. O-Phospho-L-serine + Hydrogen sulfide <=> L-Cysteine + Orthophosphate (R07274, EC 2.5.1.47). Catalysed by cysteine synthase: ES1_25600.
dTTP <=> dTMP. dTTP + H2O <=> dTMP + Diphosphate (R11323, EC 3.6.1.-). Catalysed by nucleoside triphosphate pyrophosphatase: ES1_19620.
Biotin <=> Biotinyl-5'-AMP. ATP + Biotin <=> Diphosphate + Biotinyl-5'-AMP (R01074, EC 6.3.4.15). Catalysed by BirA family transcriptional regulator, biotin operon repressor / biotin---[acetyl-CoA-carboxylase] ligase: ES1_14210, ES1_16130.
Biotinyl-5'-AMP <=> Holo-[carboxylase]. Biotinyl-5'-AMP + Apo-[carboxylase] <=> AMP + Holo-[carboxylase] (R05145, EC 6.3.4.15). Catalysed by BirA family transcriptional regulator, biotin operon repressor / biotin---[acetyl-CoA-carboxylase] ligase: ES1_14210, ES1_16130.
Starch <=> Dextrin. Starch <=> Dextrin + Maltose (R02112, EC 3.2.1.1, 3.2.1.133). Catalysed by alpha-amylase: ES1_10620; cyclomaltodextrinase / maltogenic alpha-amylase / neopullulanase: ES1_08330, ES1_19870.
Cyclomaltodextrin <=> Maltodextrin. Cyclomaltodextrin + H2O <=> Maltodextrin (R03122, EC 3.2.1.54). Catalysed by cyclomaltodextrinase / maltogenic alpha-amylase / neopullulanase: ES1_08330, ES1_19870.
Maltodextrin <=> Maltose. Maltodextrin + H2O <=> Maltose (R11262, EC 3.2.1.1, 3.2.1.133). Catalysed by alpha-amylase: ES1_10620; cyclomaltodextrinase / maltogenic alpha-amylase / neopullulanase: ES1_08330, ES1_19870.
Maltose <=> D-Glucose. Amylose + n D-Glucose <=> n Maltose (R05196, EC 2.4.1.25). Catalysed by 4-alpha-glucanotransferase: ES1_08150, ES1_10560.
S-Adenosyl-L-homocysteine <=> S-Inosyl-L-homocysteine. S-Adenosyl-L-homocysteine + H2O <=> S-Inosyl-L-homocysteine + Ammonia (R00193, EC 3.5.4.28). Catalysed by 5-methylthioadenosine/S-adenosylhomocysteine deaminase: ES1_11620.
Tetrahydrobiopterin <=> 7,8-Dihydrobiopterin. Tetrahydrobiopterin + NADP+ <=> 7,8-Dihydrobiopterin + NADPH + H+ (R11765, EC 1.5.1.3). Catalysed by dihydrofolate reductase: ES1_12260.
Naringenin <=> Naringenin 7-O-beta-D-glucoside. Naringenin 7-O-beta-D-glucoside + H2O <=> Naringenin + beta-D-Glucose (R13081, EC 3.2.1.21). Catalysed by beta-glucosidase: ES1_09710, ES1_10160, ES1_20860.
(S)-4-Hydroxymandelonitrile <=> Dhurrin. Dhurrin + H2O <=> (S)-4-Hydroxymandelonitrile + beta-D-Glucose (R10035, EC 3.2.1.21). Catalysed by beta-glucosidase: ES1_09710, ES1_10160, ES1_20860.
Propanoate <=> Propanoyl-CoA. ATP + Propanoate + CoA <=> AMP + Diphosphate + Propanoyl-CoA (R00925, EC 6.2.1.1). Catalysed by acetyl-CoA synthetase: ES1_15390.
Propanoate <=> Propanoyl phosphate. ATP + Propanoate <=> ADP + Propanoyl phosphate (R01353, EC 2.7.2.1). Catalysed by acetate kinase: ES1_07320.
D-Tagatose 6-phosphate <=> D-Tagatose 1,6-bisphosphate. D-Tagatose 6-phosphate + ATP <=> D-Tagatose 1,6-bisphosphate + ADP (R03236, EC 2.7.1.11). Catalysed by 6-phosphofructokinase 1: ES1_01030; ATP-dependent phosphofructokinase / diphosphate-dependent phosphofructokinase: ES1_17320, ES1_26030.
D-Tagatose 6-phosphate <=> D-Tagatose 1,6-bisphosphate. CTP + D-Tagatose 6-phosphate <=> CDP + D-Tagatose 1,6-bisphosphate (R03237, EC 2.7.1.11). Catalysed by 6-phosphofructokinase 1: ES1_01030.
D-Tagatose 6-phosphate <=> D-Tagatose 1,6-bisphosphate. UTP + D-Tagatose 6-phosphate <=> UDP + D-Tagatose 1,6-bisphosphate (R03238, EC 2.7.1.11). Catalysed by 6-phosphofructokinase 1: ES1_01030.
D-Tagatose 6-phosphate <=> D-Tagatose 1,6-bisphosphate. ITP + D-Tagatose 6-phosphate <=> IDP + D-Tagatose 1,6-bisphosphate (R03239, EC 2.7.1.11). Catalysed by 6-phosphofructokinase 1: ES1_01030.
Glycerone <=> Glycerol. Glycerol + NAD+ <=> Glycerone + NADH + H+ (R01034, EC 1.1.1.6). Catalysed by glycerol dehydrogenase: ES1_01440.
N-Carbamoylputrescine <=> Putrescine. N-Carbamoylputrescine + H2O <=> Putrescine + CO2 + Ammonia (R01152, EC 3.5.1.53). Catalysed by N-carbamoylputrescine amidase: ES1_07460.
N1-[(S)-3-amino-3-carboxypropyl]agmatine <=> N1-(3-Aminopropyl)agmatine. N1-[(S)-3-amino-3-carboxypropyl]agmatine <=> N1-(3-Aminopropyl)agmatine + CO2 (R13284, EC 4.1.1.127). Catalysed by carboxyaminopropylagmatine decarboxylase: ES1_08800.
3,4-Dihydroxymandelaldehyde <=> 3,4-Dihydroxyphenylethyleneglycol. 3,4-Dihydroxyphenylethyleneglycol + NAD+ <=> 3,4-Dihydroxymandelaldehyde + NADH + H+ (R04880, EC 1.1.1.1). Catalysed by acetaldehyde dehydrogenase / alcohol dehydrogenase: ES1_06490.
3'-Phosphoadenylyl sulfate <=> Adenylyl sulfate. 3'-Phosphoadenylyl sulfate + H2O <=> Adenylyl sulfate + Orthophosphate (R00508, EC 3.1.3.7). Catalysed by bifunctional oligoribonuclease and PAP phosphatase NrnA: ES1_07970.
D-Galactose <=> D-Tagatose (R13545, EC 5.3.1.4). Catalysed by L-arabinose isomerase: ES1_23430.
UDP-L-arabinose <=> UDP-L-arabinofuranose (R09009, EC 5.4.99.9). Catalysed by UDP-galactopyranose mutase: ES1_08200, ES1_22670.
Arabinan <=> L-Arabinose. Arabinan + H2O <=> Arabinan + L-Arabinose (R01762, EC 3.2.1.55). Catalysed by arabinoxylan arabinofuranohydrolase: ES1_23510, ES1_23520.
Lactose <=> alpha-D-Glucose + D-Galactose. Lactose + H2O <=> alpha-D-Glucose + D-Galactose (R01678, EC 3.2.1.23). Catalysed by beta-galactosidase: ES1_16880, ES1_24960.
Raffinose <=> Sucrose. Raffinose + H2O <=> D-Galactose + Sucrose (R01103, EC 3.2.1.22). Catalysed by alpha-galactosidase: ES1_05550, ES1_05860, ES1_16690.
Melibiose <=> D-Glucose. Melibiose + H2O <=> D-Galactose + D-Glucose (R01101, EC 3.2.1.22). Catalysed by alpha-galactosidase: ES1_05550, ES1_05860, ES1_16690.
D-Gal alpha 1->6D-Gal alpha 1->6D-Glucose <=> D-Galactose. D-Gal alpha 1->6D-Gal alpha 1->6D-Glucose + H2O <=> D-Galactose + Melibiose (R05549, EC 3.2.1.22). Catalysed by alpha-galactosidase: ES1_05550, ES1_05860, ES1_16690.
Raffinose <=> Stachyose. Stachyose + H2O <=> Raffinose + D-Galactose (R03634, EC 3.2.1.22). Catalysed by alpha-galactosidase: ES1_05550, ES1_05860, ES1_16690.
sn-Glycerol 3-phosphate <=> Glycerone phosphate. sn-Glycerol 3-phosphate + NAD+ <=> Glycerone phosphate + NADH + H+ (R00842, EC 1.1.1.94). Catalysed by glycerol-3-phosphate dehydrogenase (NAD(P)+): ES1_14410.
sn-Glycerol 3-phosphate <=> Glycerone phosphate. sn-Glycerol 3-phosphate + NADP+ <=> Glycerone phosphate + NADPH + H+ (R00844, EC 1.1.1.94). Catalysed by glycerol-3-phosphate dehydrogenase (NAD(P)+): ES1_14410.
sn-Glycerol 3-phosphate <=> 1-Acyl-sn-glycerol 3-phosphate. Acyl phosphate + sn-Glycerol 3-phosphate <=> 1-Acyl-sn-glycerol 3-phosphate + Orthophosphate (R12241, EC 2.3.1.275). Catalysed by acyl phosphate:glycerol-3-phosphate acyltransferase: ES1_12160, ES1_14400.
1,2-Diacyl-3-alpha-D-glucosyl-sn-glycerol <=> alpha-Kojibiosyldiacylglycerol. UDP-glucose + 1,2-Diacyl-3-alpha-D-glucosyl-sn-glycerol <=> UDP + alpha-Kojibiosyldiacylglycerol (R05164, EC 2.4.1.208). Catalysed by 1,2-diacylglycerol-3-alpha-glucose alpha-1,2-glucosyltransferase: ES1_03710.
Ethylene glycol <=> Glycolaldehyde. Ethylene glycol + NAD+ <=> Glycolaldehyde + NADH + H+ (R01781, EC 1.1.1.77). Catalysed by lactaldehyde reductase: ES1_21710.
Lactosylceramide <=> Globotriaosylceramide. H2O + Globotriaosylceramide <=> D-Galactose + Lactosylceramide (R05961, EC 3.2.1.22). Catalysed by alpha-galactosidase: ES1_05550, ES1_05860, ES1_16690.
CDP-diacylglycerol <=> Phosphatidylglycerophosphate. CDP-diacylglycerol + sn-Glycerol 3-phosphate <=> CMP + Phosphatidylglycerophosphate (R01801, EC 2.7.8.5). Catalysed by CDP-diacylglycerol---glycerol-3-phosphate 3-phosphatidyltransferase: ES1_05640.
Phosphatidylglycerophosphate <=> Phosphatidylglycerol. Phosphatidylglycerophosphate + H2O <=> Phosphatidylglycerol + Orthophosphate (R02029, EC 3.1.3.27). Catalysed by phosphatidylglycerophosphatase: ES1_12120.
CDP-diacylglycerol + Phosphatidylglycerol <=> Cardiolipin. Phosphatidylglycerol + CDP-diacylglycerol <=> Cardiolipin + CMP (R02030, EC 2.7.8.41). Catalysed by cardiolipin synthase (CMP-forming): ES1_02750.
D-Glucose 6-phosphate <=> D-Glucose. ATP + D-Glucose <=> ADP + D-Glucose 6-phosphate (R00299, EC 2.7.1.2). Catalysed by glucokinase: ES1_01100, ES1_17470.
D-Glucose 6-phosphate <=> D-Fructose 6-phosphate (R00771, EC 5.3.1.9). Catalysed by glucose-6-phosphate isomerase: ES1_14350.
Lactosylceramide <=> Glucosylceramide. Lactosylceramide + H2O <=> Glucosylceramide + D-Galactose (R03355, EC 3.2.1.23). Catalysed by beta-galactosidase: ES1_16880, ES1_24960.
L-Fucose <=> L-Fuculose (R03163, EC 5.3.1.25, 5.3.1.3). Catalysed by L-fucose/D-arabinose isomerase: ES1_21670.
L-Fuculose 1-phosphate <=> Glycerone phosphate. L-Fuculose 1-phosphate <=> Glycerone phosphate + (S)-Lactaldehyde (R02262, EC 4.1.2.17). Catalysed by L-fuculose-phosphate aldolase: ES1_21700.
L-Asparagine <=> L-Aspartate. L-Asparagine + H2O <=> L-Aspartate + Ammonia (R00485, EC 3.5.1.1). Catalysed by L-asparaginase: ES1_06250.
L-Asparagine <=> L-Aspartate. ATP + L-Aspartate + L-Glutamine + H2O <=> AMP + Diphosphate + L-Asparagine + L-Glutamate (R00578, EC 6.3.5.4). Catalysed by asparagine synthase (glutamine-hydrolysing): ES1_02280.
Ethanol <=> Acetaldehyde. Ethanol + NAD+ <=> Acetaldehyde + NADH + H+ (R00754, EC 1.1.1.1). Catalysed by acetaldehyde dehydrogenase / alcohol dehydrogenase: ES1_06490.
ADP-ribose <=> D-Ribose 5-phosphate. ADP-ribose + H2O <=> AMP + D-Ribose 5-phosphate (R01054, EC 3.6.1.13, 3.6.1.-). Catalysed by ADP-ribose diphosphatase: ES1_14020.
Butanal <=> Butanoyl-CoA. Butanal + CoA + NAD+ <=> Butanoyl-CoA + NADH + H+ (R01172, EC 1.2.1.10). Catalysed by acetaldehyde dehydrogenase / alcohol dehydrogenase: ES1_06490.
O-Acetyl-L-homoserine <=> L-Homocysteine. O-Acetyl-L-homoserine + Hydrogen sulfide <=> L-Homocysteine + Acetate (R01287, EC 2.5.1.49). Catalysed by O-acetylhomoserine (thiol)-lyase: ES1_26260.
1,4-beta-D-Xylan <=> D-Xylose. D-Xylose + 1,4-beta-D-Xylan <=> 1,4-beta-D-Xylan + H2O (R01433, EC 3.2.1.37). Catalysed by xylan 1,4-beta-xylosidase: ES1_01670.
(R)-S-Lactoylglutathione <=> (R)-Lactate. (R)-S-Lactoylglutathione + H2O <=> Glutathione + (R)-Lactate (R01736, EC 3.1.2.6). Catalysed by hydroxyacylglutathione hydrolase: ES1_16750.
O-Acetyl-L-homoserine <=> L-Homoserine. Acetyl-CoA + L-Homoserine <=> CoA + O-Acetyl-L-homoserine (R01776, EC 2.3.1.31). Catalysed by homoserine O-succinyltransferase/O-acetyltransferase: ES1_19850.
O-Acetyl-L-homoserine <=> L-Homocysteine. O-Acetyl-L-homoserine + Thiosulfate + Thioredoxin + H+ <=> L-Homocysteine + Sulfite + Thioredoxin disulfide + Acetate (R02026). Catalysed by O-acetylhomoserine (thiol)-lyase: ES1_26260.
Propane-1,2-diol <=> (S)-Lactaldehyde. Propane-1,2-diol + NAD+ <=> (S)-Lactaldehyde + NADH + H+ (R02257, EC 1.1.1.77). Catalysed by lactaldehyde reductase: ES1_21710.
(S)-Lactaldehyde <=> Methylglyoxal. (S)-Lactaldehyde + NAD+ <=> Methylglyoxal + NADH + H+ (R10715, EC 1.1.1.6). Catalysed by glycerol dehydrogenase: ES1_01440.
Nicotinamide-beta-riboside <=> Nicotinamide. Nicotinamide-beta-riboside + Orthophosphate <=> Nicotinamide + alpha-D-Ribose 1-phosphate (R02294, EC 2.4.2.1). Catalysed by purine-nucleoside phosphorylase: ES1_07720.
Nicotinamide D-ribonucleotide <=> NAD+. NAD+ + H2O <=> AMP + Nicotinamide D-ribonucleotide (R00103, EC 3.6.1.22). Catalysed by NAD+ diphosphatase: ES1_16670.
Nicotinamide D-ribonucleotide <=> NAD+. ATP + Nicotinamide D-ribonucleotide <=> Diphosphate + NAD+ (R00137, EC 2.7.7.18). Catalysed by nicotinate-nucleotide adenylyltransferase: ES1_12080.
Nicotinamide D-ribonucleotide <=> Nicotinate D-ribonucleotide. Nicotinamide D-ribonucleotide + H2O <=> Nicotinate D-ribonucleotide + Ammonia (R02322, EC 3.5.1.42). Catalysed by nicotinamide-nucleotide amidase: ES1_04300.
L-Rhamnulose <=> L-Rhamnulose 1-phosphate. ATP + L-Rhamnulose <=> ADP + L-Rhamnulose 1-phosphate (R03014, EC 2.7.1.5). Catalysed by rhamnulokinase: ES1_21680.
Deoxyuridine <=> Uracil. Deoxyuridine + Orthophosphate <=> Uracil + 2-Deoxy-D-ribose 1-phosphate (R02484, EC 2.4.2.3, 2.4.2.1). Catalysed by uridine phosphorylase: ES1_22270; purine-nucleoside phosphorylase: ES1_07720.
beta-D-Fructose 6-phosphate <=> alpha-D-Glucose 6-phosphate. alpha-D-Glucose 6-phosphate <=> beta-D-Fructose 6-phosphate (R02740, EC 5.3.1.9). Catalysed by glucose-6-phosphate isomerase: ES1_14350.
3-Oxoacyl-[acyl-carrier protein] <=> (3R)-3-Hydroxyacyl-[acyl-carrier protein]. (3R)-3-Hydroxyacyl-[acyl-carrier protein] + NADP+ <=> 3-Oxoacyl-[acyl-carrier protein] + NADPH + H+ (R02767, EC 1.1.1.100). Catalysed by 3-oxoacyl-[acyl-carrier protein] reductase: ES1_18760, ES1_25810.
(3R)-3-Hydroxyacyl-[acyl-carrier protein] <=> trans-2,3-Dehydroacyl-[acyl-carrier protein]. (3R)-3-Hydroxyacyl-[acyl-carrier protein] <=> trans-2,3-Dehydroacyl-[acyl-carrier protein] + H2O (R10208, EC 4.2.1.59). Catalysed by 3-hydroxyacyl-[acyl-carrier-protein] dehydratase: ES1_25780.
UDP-N-acetylmuramoyl-L-alanyl-gamma-D-glutamyl-L-lysine <=> UDPMurNAc(oyl-L-Ala-D-gamma-Glu-L-Lys-D-Ala-D-Ala). ATP + UDP-N-acetylmuramoyl-L-alanyl-gamma-D-glutamyl-L-lysine + D-Alanyl-D-alanine <=> ADP + Orthophosphate + UDPMurNAc(oyl-L-Ala-D-gamma-Glu-L-Lys-D-Ala-D-Ala) (R04573, EC 6.3.2.10). Catalysed by UDP-N-acetylmuramoyl-tripeptide--D-alanyl-D-alanine ligase: ES1_10990.
UDPMurNAc(oyl-L-Ala-D-gamma-Glu-L-Lys-D-Ala-D-Ala) <=> MurAc(oyl-L-Ala-D-gamma-Glu-L-Lys-D-Ala-D-Ala)-diphospho-undecaprenol. UDPMurNAc(oyl-L-Ala-D-gamma-Glu-L-Lys-D-Ala-D-Ala) + di-trans,poly-cis-Undecaprenyl phosphate <=> UMP + MurAc(oyl-L-Ala-D-gamma-Glu-L-Lys-D-Ala-D-Ala)-diphospho-undecaprenol (R05629, EC 2.7.8.13). Catalysed by phospho-N-acetylmuramoyl-pentapeptide-transferase: ES1_12320.
MurAc(oyl-L-Ala-D-gamma-Glu-L-Lys-D-Ala-D-Ala)-diphospho-undecaprenol <=> Undecaprenyl-diphospho-N-acetylmuramoyl-(N-acetylglucosamine)-L-alanyl-gamma-D-glutamyl-L-lysyl-D-alanyl-D-alanine. MurAc(oyl-L-Ala-D-gamma-Glu-L-Lys-D-Ala-D-Ala)-diphospho-undecaprenol + UDP-N-acetyl-alpha-D-glucosamine <=> Undecaprenyl-diphospho-N-acetylmuramoyl-(N-acetylglucosamine)-L-alanyl-gamma-D-glutamyl-L-lysyl-D-alanyl-D-alanine + UDP (R05662, EC 2.4.1.227). Catalysed by UDP-N-acetylglucosamine--N-acetylmuramyl-(pentapeptide) pyrophosphoryl-undecaprenol N-acetylglucosamine transferase: ES1_12340.
Undecaprenyl-diphospho-N-acetylmuramoyl-(N-acetylglucosamine)-L-alanyl-gamma-D-glutamyl-L-lysyl-D-alanyl-D-alanine <=> Undecaprenyl-diphospho-N-acetylmuramoyl-(N-acetylglucosamine)-L-alanyl-D-isoglutaminyl-L-lysyl-D-alanyl-D-alanine. ATP + Undecaprenyl-diphospho-N-acetylmuramoyl-(N-acetylglucosamine)-L-alanyl-gamma-D-glutamyl-L-lysyl-D-alanyl-D-alanine + Ammonia <=> ADP + Orthophosphate + Undecaprenyl-diphospho-N-acetylmuramoyl-(N-acetylglucosamine)-L-alanyl-D-isoglutaminyl-L-lysyl-D-alanyl-D-alanine (R05030, EC 6.3.5.13). Catalysed by lipid II isoglutaminyl synthase (glutamine-hydrolysing): ES1_21650; lipid II isoglutaminyl synthase (glutamine-hydrolysing): ES1_21660.
Pantetheine <=> Pantetheine 4'-phosphate. ATP + Pantetheine <=> ADP + Pantetheine 4'-phosphate (R02971, EC 2.7.1.33). Catalysed by type III pantothenate kinase: ES1_25490.
UDP-N-acetylmuramoyl-L-alanine <=> UDP-N-acetylmuramate. ATP + UDP-N-acetylmuramate + L-Alanine <=> ADP + Orthophosphate + UDP-N-acetylmuramoyl-L-alanine (R03193, EC 6.3.2.8). Catalysed by UDP-N-acetylmuramate--alanine ligase: ES1_14030.
2-Carboxy-2,5-dihydro-5-oxofuran-2-acetate <=> 2-Oxo-2,3-dihydrofuran-5-acetate. 2-Carboxy-2,5-dihydro-5-oxofuran-2-acetate <=> 2-Oxo-2,3-dihydrofuran-5-acetate + CO2 (R03470, EC 4.1.1.44). Catalysed by 4-carboxymuconolactone decarboxylase: ES1_09930.
Carbamate <=> Carbamoyl phosphate. ATP + Carbamate <=> ADP + Carbamoyl phosphate (R01395, EC 6.3.5.5). Catalysed by carbamoyl-phosphate synthase large subunit: ES1_01860, ES1_13440, ES1_14610; carbamoyl-phosphate synthase small subunit: ES1_01870.
D-Allose 6-phosphate <=> D-Allulose 6-phosphate (R09030, EC 5.3.1.6). Catalysed by ribose 5-phosphate isomerase B: ES1_04370.
Glutaminyl-tRNA <=> L-Glutamyl-tRNA(Gln). Glutaminyl-tRNA + L-Glutamate + Orthophosphate + ADP <=> L-Glutamyl-tRNA(Gln) + L-Glutamine + ATP + H2O (R03905, EC 6.3.5.7). Catalysed by aspartyl-tRNA(Asn)/glutamyl-tRNA(Gln) amidotransferase subunit A: ES1_06850; aspartyl-tRNA(Asn)/glutamyl-tRNA(Gln) amidotransferase subunit B: ES1_06860; aspartyl-tRNA(Asn)/glutamyl-tRNA(Gln) amidotransferase subunit C: ES1_06840.
alpha-D-Galactosyl-(1->4)-beta-D-galactosyl-(1->4)-beta-D-glucosyl-(1<->1)-ceramide <=> Lactosylceramide. alpha-D-Galactosyl-(1->4)-beta-D-galactosyl-(1->4)-beta-D-glucosyl-(1<->1)-ceramide + H2O <=> D-Galactose + Lactosylceramide (R03618, EC 3.2.1.22). Catalysed by alpha-galactosidase: ES1_05550, ES1_05860, ES1_16690.
L-Selenomethionine <=> Selenomethionyl-tRNA(Met). ATP + L-Selenomethionine + tRNA(Met) <=> AMP + Diphosphate + Selenomethionyl-tRNA(Met) (R04773, EC 6.1.1.10). Catalysed by methionyl-tRNA synthetase: ES1_09370.
trans-3-Chloroallyl aldehyde <=> trans-3-Chloro-2-propene-1-ol. trans-3-Chloro-2-propene-1-ol + NAD+ <=> trans-3-Chloroallyl aldehyde + NADH + H+ (R05233, EC 1.1.1.1). Catalysed by acetaldehyde dehydrogenase / alcohol dehydrogenase: ES1_06490.
cis-3-Chloroallyl aldehyde <=> cis-3-Chloro-2-propene-1-ol. cis-3-Chloro-2-propene-1-ol + NAD+ <=> cis-3-Chloroallyl aldehyde + NADH + H+ (R05234, EC 1.1.1.1). Catalysed by acetaldehyde dehydrogenase / alcohol dehydrogenase: ES1_06490.
Linamarin <=> Acetone cyanohydrin. Linamarin + H2O <=> Acetone cyanohydrin + beta-D-Glucose (R10040, EC 3.2.1.21). Catalysed by beta-glucosidase: ES1_09710, ES1_10160, ES1_20860.
Propane-1,2-diol <=> Hydroxyacetone. Propane-1,2-diol + NAD+ <=> Hydroxyacetone + NADH + H+ (R10717, EC 1.1.1.6). Catalysed by glycerol dehydrogenase: ES1_01440.
(S)-2-Aminobutanoate <=> 2-Oxobutanoate. (S)-2-Aminobutanoate + 2-Oxoglutarate <=> 2-Oxobutanoate + L-Glutamate (R10991, EC 2.6.1.42). Catalysed by branched-chain amino acid aminotransferase: ES1_03840.
Acyl-[acyl-carrier protein] <=> Acyl phosphate. Acyl-[acyl-carrier protein] + Orthophosphate <=> Acyl phosphate + Acyl-carrier protein (R12240, EC 2.3.1.274). Catalysed by phosphate acyltransferase: ES1_11990.
UDP-N-acetylmuramoyl-L-alanine <=> UDP-N-acetyl-alpha-D-muramoyl-L-alanyl-L-glutamate. ATP + UDP-N-acetylmuramoyl-L-alanine + L-Glutamate <=> ADP + Orthophosphate + UDP-N-acetyl-alpha-D-muramoyl-L-alanyl-L-glutamate (R12272, EC 6.3.2.53). Catalysed by UDP-N-acetylmuramoyl-L-alanine---L-glutamate ligase: ES1_22010.
UDP-N-acetyl-alpha-D-muramoyl-L-alanyl-L-glutamate <=> UDP-N-acetylmuramoyl-L-alanyl-D-glutamate. ATP + UDP-N-acetyl-alpha-D-muramoyl-L-alanyl-L-glutamate + H2O <=> AMP + Diphosphate + UDP-N-acetylmuramoyl-L-alanyl-D-glutamate (R12271, EC 5.1.1.23). Catalysed by UDP-N-acetyl-alpha-D-muramoyl-L-alanyl-L-glutamate epimerase: ES1_22020.
Daidzin <=> Daidzein. Daidzin + H2O <=> Daidzein + beta-D-Glucose (R13051, EC 3.2.1.21). Catalysed by beta-glucosidase: ES1_09710, ES1_10160, ES1_20860.
Acyl-[acyl-carrier protein] + Malonyl-[acyl-carrier protein] <=> 3-Oxoacyl-[acyl-carrier protein] + CO2 + Acyl-carrier protein (R02768, EC 2.3.1.179). Catalysed by 3-oxoacyl-[acyl-carrier-protein] synthase II: ES1_25800.

## Other genes on the map
ES1_05460: F0F1-type ATP synthase, subunit a [K02108]
ES1_05440: ATP synthase, F0 subunit b [K02109]
ES1_05450: ATP synthase F0 subcomplex C subunit [K02110]
ES1_05420: ATP synthase F1 subcomplex alpha subunit [K02111; EC 7.1.2.2, 7.2.2.1]
ES1_05390: ATP synthase F1 subcomplex beta subunit [K02112; EC 7.1.2.2, 7.2.2.1]
ES1_05430: ATP synthase, F1 delta subunit [K02113]
ES1_05370: ATP synthase, F1 epsilon subunit (delta in mitochondria) [K02114]
ES1_05400: ATP synthase F1 subcomplex gamma subunit [K02115]
ES1_16040: Archaeal/vacuolar-type H+-ATPase subunit A [K02117; EC 7.1.2.2, 7.2.2.1]
ES1_16050: Archaeal/vacuolar-type H+-ATPase subunit B [K02118]
ES1_15990: Archaeal/vacuolar-type H+-ATPase subunit C [K02119]
ES1_16060: H(+)-transporting ATP synthase, vacuolar type, subunit D [K02120]
ES1_16030: Archaeal/vacuolar-type H+-ATPase subunit E [K02121]
ES1_16020: Archaeal/vacuolar-type H+-ATPase subunit F [K02122]
ES1_16000: Archaeal/vacuolar-type H+-ATPase subunit I [K02123]
ES1_16010: ATP synthase subunit C. [K02124]
ES1_21690: Fucose dissimilation pathway protein FucU [K02431; EC 5.1.3.29]
ES1_07850: Membrane carboxypeptidase (penicillin-binding protein) [K05366; EC 2.4.99.28, 3.4.16.4]
ES1_07160: D-alanyl-D-alanine carboxypeptidase [K07258; EC 3.4.16.4]
ES1_14300: D-alanyl-D-alanine carboxypeptidase [K07258; EC 3.4.16.4]
ES1_20760: D-alanyl-D-alanine carboxypeptidase [K07258; EC 3.4.16.4]
ES1_00250: D-alanyl-D-alanine carboxypeptidase [K07260; EC 3.4.17.14]
ES1_12300: Cell division protein FtsI/penicillin-binding protein 2 [K08384]

## Modules complete in this genome
Valine/isoleucine biosynthesis, pyruvate => valine / 2-oxobutanoate => isoleucine (M00019)
Cysteine biosynthesis, serine => cysteine (M00021)
PRPP biosynthesis, ribose-5P => PRPP (M00005)
Pentose phosphate pathway, non-oxidative phase, fructose-6P => ribose-5P (M00007)
Proline biosynthesis, glutamate => proline (M00015)
UDP-Glc biosynthesis, Glc => UDP-Glc (M00549)
Isoleucine biosynthesis, threonine => 2-oxobutanoate => isoleucine (M00570)
F-type ATPase, prokaryotes and chloroplasts (M00157)
Fatty acid biosynthesis, initiation (M00082)
Fatty acid biosynthesis, elongation (M00083)
Pyruvate oxidation, pyruvate => acetyl-CoA (M00307)
Arginine biosynthesis, ornithine => arginine (M00844)
Glycogen degradation, glycogen => glucose-6P (M00855)
Glycogen biosynthesis, glucose-1P => glycogen/starch (M00854)
Pyridoxal phosphate biosynthesis, R5P + glyceraldehyde-3P + glutamine => pyridoxal-P (M00916)
Thiamine salvage pathway, HMP/HET => TMP (M00899)
UDP-Galf biosynthesis, UDP-Glc => UDP-Galf (M01004)

## Related pathways
Glycolysis / Gluconeogenesis; Citrate cycle (TCA cycle); Pentose phosphate pathway; Pentose and glucuronate interconversions; Fructose and mannose metabolism; Galactose metabolism; Fatty acid biosynthesis; Oxidative phosphorylation; Arginine biosynthesis; Purine metabolism; Pyrimidine metabolism; Alanine, aspartate and glutamate metabolism; Glycine, serine and threonine metabolism; Monobactam biosynthesis; Cysteine and methionine metabolism; Valine, leucine and isoleucine degradation; Valine, leucine and isoleucine biosynthesis; Lysine biosynthesis; Arginine and proline metabolism; Carbapenem biosynthesis; Histidine metabolism; Tyrosine metabolism; Phenylalanine metabolism; Benzoate degradation; Phenylalanine, tyrosine and tryptophan biosynthesis; Novobiocin biosynthesis; beta-Alanine metabolism; Phosphonate and phosphinate metabolism; Selenocompound metabolism; Cyanoamino acid metabolism; D-Amino acid metabolism; Glutathione metabolism; Starch and sucrose metabolism; Other glycan degradation; Amino sugar and nucleotide sugar metabolism; Streptomycin biosynthesis; O-Antigen nucleotide sugar biosynthesis; Exopolysaccharide biosynthesis; Peptidoglycan biosynthesis; Teichoic acid biosynthesis; Glycerolipid metabolism; Glycerophospholipid metabolism; Sphingolipid metabolism; Pyruvate metabolism; Chloroalkane and chloroalkene degradation; Naphthalene degradation; Glyoxylate and dicarboxylate metabolism; Propanoate metabolism; Butanoate metabolism; C5-Branched dibasic acid metabolism; One carbon pool by folate; Methane metabolism; Carbon fixation by Calvin cycle; Other carbon fixation pathways; Thiamine metabolism; Riboflavin metabolism; Vitamin B6 metabolism; Nicotinate and nicotinamide metabolism; Pantothenate and CoA biosynthesis; Biotin metabolism; Folate biosynthesis; Porphyrin metabolism; Terpenoid backbone biosynthesis; Nitrogen metabolism; Sulfur metabolism; Degradation of flavonoids; Biosynthesis of various plant secondary metabolites
